GCA_025148125.1 (dienerlab/2026_strain_course): lactose and galactose degradation I
Organism: an organism or community that the file does not name
3 reactions and 4 genes.

- ATP + D-Tagatose 6-phosphate → H+ + ADP + D-Tagatose 1,6-biphosphate in the cytosol. ATP:D-tagatose-6-phosphate 1-phosphotransferase (EC 2.7.1.11), encoded by CP102267_1_309 or CP102267_1_69.
- H2O + Lactose-6-phosphate → beta-D-Glucose + 6-Phospho-D-galactose in the cytosol. Lactose 6-phosphate 6-phosphogalactohydrolase (EC 3.2.1.85), encoded by CP102267_1_1523 or CP102267_1_3643.
- H2O + Lactose-6-phosphate → D-Glucose + 6-Phospho-D-galactose in the cytosol. 6-phospho-beta-galactosidase (EC 3.2.1.85), encoded by CP102267_1_1523 or CP102267_1_3643.